# Degradation of aromatic compounds - Candidatus Xiphinematobacter sp. Idaho Grape
KEGG pathway xii01220
Organism: Candidatus Xiphinematobacter sp. Idaho Grape (Prokaryotes > Bacteria > Verrucomicrobiota > Xiphinematobacter)
Derived from the reference map by orthology, which does not show that the pathway is active here.
Class: Pathway map

Reactions
* Phenol => 4-Hydroxybenzoate. 4-Hydroxybenzoate <=> Phenol + CO2 (R01238, EC 4.1.1.61). Catalysed by flavin prenyltransferase: bsdB (AMD24_00395).
